A KEGG organism pathway
Organism: Nitrosococcus watsonii (Prokaryotes > Bacteria > other Gammaproteobacteria > Nitrosococcus)
Projected from a reference pathway through KEGG orthologs, so not all of it need apply to this organism.

## Reaction sequence 1
1. Ammonia => Hydroxylamine. Ammonia + Oxygen + Ubiquinol <=> Hydroxylamine + H2O + Ubiquinone (R00148, EC 1.14.99.39). Catalysed by methane/ammonia monooxygenase subunit B: Nwat_0633; methane/ammonia monooxygenase subunit C: Nwat_0631.
2. Hydroxylamine => Nitrite. Hydroxylamine + H2O + 4 Ferricytochrome c <=> Nitrite + 4 Ferrocytochrome c + 5 H+ (R10164, EC 1.7.2.6). Catalysed by hydroxylamine dehydrogenase: Nwat_0758.

## Further reactions
  Nitric oxide => Nitrous oxide. 2 Nitric oxide + 2 Ferrocytochrome c + 2 H+ <=> Nitrous oxide + 2 Ferricytochrome c + H2O (R00294, EC 1.7.2.5). Catalysed by nitric oxide reductase subunit C: Nwat_1265; nitric oxide reductase subunit B: Nwat_0420, Nwat_1266.

Name of this pathway: Nitrogen cycle - Nitrosococcus watsonii
KEGG pathway nwa01310
Class: Pathway map
